output_orthofinder_from_UTI89 (PaulineGHG/aucomana): tRNA charging
Organism: an organism or community that the file does not name
21 reactions and 24 genes.

reaction | equation | compartment | EC | gene rule | PMID
alanyl-tRNA synthetase | a tRNAAla + ATP + L-alanine => an L-alanyl-[tRNAAla] + diphosphate + AMP | cytosol | - | SF2720 | -
arginine tRNA synthetase | a tRNAArg + L-arginine + ATP => an L-arginyl-[tRNAArg] + diphosphate + AMP | cytosol | - | SF1917 | -
asparagine tRNA synthetase | tRNAAsn + ATP + L-asparagine => an L-asparaginyl-[tRNAAsn] + diphosphate + AMP | cytosol | - | SF0927 | -
aspartyl-tRNA synthetase | ATP + tRNAasp + L-aspartate => an L-aspartyl-[tRNAasp] + diphosphate + AMP | cytosol | - | SF1876 | -
cysteinyl-tRNA synthetase (Cysteine--tRNA ligase) | a tRNACys + ATP + L-cysteine => an L-cysteinyl-[tRNACys] + diphosphate + AMP | cytosol | - | SF0457 | -
glutamyl-tRNA synthetase | ATP + a tRNAglu + L-glutamate => an L-glutamyl-[tRNAGlu] + diphosphate + AMP | cytosol | - | (SF0136) or (SF2462) | -
glutaminyl-tRNA synthetase | a tRNAGln + ATP + L-glutamine => an L-glutaminyl-[tRNAGln] + diphosphate + AMP | cytosol | - | SF0613 | -
glycine tRNA synthetase | a tRNAGly + glycine + ATP => a glycyl-[tRNAGly] + diphosphate + AMP | cytosol | - | (SF3602) or (SF3603) | -
histidine tRNA synthetase | a tRNAHis + ATP + L-histidine => an L-histidyl-[tRNAHis] + diphosphate + AMP | cytosol | - | SF2560 | -
isoleucyl-tRNA synthetase | a tRNAIle + L-isoleucine + ATP => an L-isoleucyl-[tRNAIle] + diphosphate + AMP | cytosol | - | SF0022 | -
leucyl-tRNA synthetase | a tRNALeu + ATP + L-leucine => an L-leucyl-[tRNALeu] + diphosphate + AMP | cytosol | - | SF0639 | -
lysyl-tRNA synthetase, heat inducible | L-lysine + ATP + a tRNALys => an L-lysyl-[tRNALys] + diphosphate + AMP | cytosol | - | (SF2876) or (SF4313) | -
methionyl-tRNA synthetase | elongator tRNAMet + ATP + L-methionine => an L-methionyl-[elongator tRNAMet] + diphosphate + AMP | cytosol | - | SF2179 | -
phenylalanyl-tRNA synthetase | ATP + a tRNAPhe + L-phenylalanine => an L-phenylalanyl-[tRNAPhe] + diphosphate + AMP | cytosol | - | (SF1517) or (SF1518) | -
prolyl-tRNA synthetase | a tRNAPro + L-proline + ATP => an L-prolyl-[tRNAPro] + diphosphate + AMP | cytosol | - | SF0185 | -
methionyl-tRNA synthetase | initiator tRNAMet + L-methionine + ATP => an L-methionyl-[initiator tRNAMet] + diphosphate + AMP | cytosol | - | SF2179 | -
seryl-tRNA synthetase | a tRNAser + L-serine + ATP => AMP + an L-seryl-[tRNAser] + diphosphate | cytosol | - | SF0852 | -
threonyl-tRNA synthetase | a tRNAThr + L-threonine + ATP => an L-threonyl-[tRNAThr] + diphosphate + AMP | cytosol | - | SF1512 | -
tryptophan tRNA synthetase | a tRNATrp + ATP + L-tryptophan => AMP + diphosphate + an L-tryptophanyl-[tRNATrp] | cytosol | - | SF3402 | -
tyrosyl-tRNA synthetase | a tRNATyr + L-tyrosine + ATP => an L-tyrosyl-[tRNATyr] + diphosphate + AMP | cytosol | - | SF1662 | -
valyl-tRNA synthetase | a tRNAVal + L-valine + ATP => an L-valyl-[tRNAVal] + diphosphate + AMP | cytosol | - | SF4231 | -

Genes: SF2720, SF1917, SF0927, SF1876, SF0457, SF0136, SF2462, SF0613, SF3602, SF3603, SF2560, SF0022, SF0639, SF2876, SF4313, SF2179, SF1517, SF1518, SF0185, SF0852, SF1512, SF3402, SF1662, SF4231